Inositol phosphate metabolism in Clostridium acetobutylicum (strain ATCC 824 / DSM 792 / JCM 1419 / LMG 5710 / VKM B-1787)
Subsystem of Path2Models BMID000000141447, a genome-scale metabolic model of Clostridium acetobutylicum (strain ATCC 824 / DSM 792 / JCM 1419 / LMG 5710 / VKM B-1787). It holds 3 reactions and 7 genes.
The model assigns no subsystems; reactions are grouped by the KEGG pathway of their KEGG reaction, so a group may be only a fragment of its pathway. Arrows are two-way because the pipeline did not curate directions.

1. D-glyceraldehyde-3-phosphate aldose-ketose-isomerase, EC 5.3.1.1
   glycerone phosphate <=> D-glyceraldehyde 3-phosphate  (intracellular)
   Genes: CA_C0711 or MetaCyc_GJIH_754_MONOMER

2. 1-Phosphatidyl-D-myo-inositol inositolphosphohydrolase, EC 3.1.4.3, 4.6.1.13
   H2O + a 1-phosphatidyl-1D-myo-inositol <=> 1,2-diacyl-sn-glycerol + 1D-myo-inositol 1-phosphate(2-)  (intracellular)
   Genes: CA_C1019 or CA_P0148

3. 1-Phosphatidyl-1D-myo-inositol-4,5-bisphosphate inositoltrisphosphohydrolase, EC 3.1.4.11
   H2O + 1-phosphatidyl-1D-myo-inositol 3,4-bisphosphate <=> H(+) + 1D-myo-inositol 1,4,5-trisphosphate + 1,2-diacyl-sn-glycerol  (intracellular)
   Genes: MetaCyc_GJIH_3993_MONOMER or MetaCyc_GJIH_1066_MONOMER or MetaCyc_GJIH_2547_MONOMER

Genes: CA_C0711, MetaCyc_GJIH_754_MONOMER, CA_C1019, CA_P0148, MetaCyc_GJIH_3993_MONOMER, MetaCyc_GJIH_1066_MONOMER, MetaCyc_GJIH_2547_MONOMER